Valine, leucine and isoleucine degradation in Mycobacterium paraintracellulare
Subsystem of 1138383.25 (emmamglass/ProbioticsAndWomensHealth), a genome-scale metabolic model of Mycobacterium paraintracellulare. It holds 21 reactions and 132 genes.
The model file names no subsystems; reactions are grouped by the subsystem or pathway that their identifiers have in BiGG, VMH, KEGG or MetaCyc, so a group may be only a fragment of its pathway.
Gene identifiers with a prefix, such as pseq:AD006_28220, appear to be sequence matches in KEGG and can belong to other species.

1. Isovaleryl-Coa Dehydrogenase, EC 1.3.8.4, 1.3.99.10, 1.3.99.3
   Isovaleryl-CoA + FAD <=> Dimethylacryloyl-CoA + FADH2  (cytosol)
   Genes: pseq:AD006_28220 or rpa:RPA1708 or mdx:BTO20_12185 or mit:OCO_13750 or psee:FRP1_20730 or cuh:BJN34_31060 or mit:OCO_49710 or reu:Reut_B3857 or rpa:RPA4798 or rpx:Rpdx1_4212 or reh:H16_B0722 or rpc:RPC_2197 or mit:OCO_38700 or fre:Franean1_4497 or rpt:Rpal_1908 or mmi:MMAR_3982 or dit:C3V38_08715 or mtuc:J113_21320 or mit:OCO_09600 or sand:H3309_14440 or mit:OCO_02680 or eke:EK0264_09235 or rha:RHA1_ro10306 or fal:FRAAL2621 or mid:MIP_00040 or mid:MIP_00543 or tcu:Tcur_2462 or brk:CWS35_35550 or mit:OCO_07720 or rpa:RPA1710 or rin:ACS15_4403 or mmal:CKJ54_00695 or mit:OCO_48520 or rca:Rcas_1889 or mir:OCQ_27260 or rpe:RPE_3823 or err:DVR09_05375 or rpa:RPA1709 or psey:GU243_03785 or mia:OCU_46770 or mit:OCO_37690 or reu:Reut_B3835 or mia:OCU_38760

2. Enoyl-Coa Hydratase, 3-Hydroxyisovaleryl-Coa Forming, EC 4.2.1.17
   H2O + Dimethylacryloyl-CoA <=> 3-Hydroxyisovaleryl-CoA  (cytosol)
   Genes: mit:OCO_17470 or fal:FRAAL4766 or mid:MIP_01909 or mchi:AN480_19890 or mit:OCO_07560 or mia:OCU_48680 or mia:OCU_02570 or mit:OCO_28130 or mit:OCO_19410 or myo:OEM_05260 or mye:AB431_01850 or mid:MIP_01777 or mia:OCU_19420 or mmm:W7S_06920 or mid:MIP_01012 or mit:OCO_33680 or sdf:ACG33_12435 or mid:MIP_05653 or mir:OCQ_45030 or mid:MIP_00251 or mid:MIP_01584 or mid:MIP_01775 or mchi:AN480_02875 or mit:OCO_43910 or myo:OEM_17140 or mit:OCO_08970 or mit:OCO_31590 or mit:OCO_27860 or mit:OCO_27820 or mit:OCO_07210 or mit:OCO_44260 or mcht:MCHIJ_42380 or dex:HWD60_13890 or mia:OCU_34070 or mit:OCO_45890 or mid:MIP_01435 or mid:MIP_05294

3. Beta-Methylcrotonyl-Coa Carboxylase, EC 6.4.1.4
   ATP + H2CO3 + Dimethylacryloyl-CoA => 3-Methylglutaconyl-CoA + ADP + Phosphate + H+  (cytosol)
   Genes: pbf:CFX0092_A2467 or mid:MIP_02449

4. (S)-3-Hydroxyisobutyryl-CoA hydro-lyase, EC 4.2.1.17
   Methacrylyl-CoA + H2O <=> (S)-3-Hydroxyisobutyryl-CoA  (cytosol)
   Genes: mit:OCO_17470 or fal:FRAAL4766 or mid:MIP_01909 or mchi:AN480_19890 or mit:OCO_07560 or mia:OCU_48680 or mia:OCU_02570 or mit:OCO_28130 or mit:OCO_19410 or myo:OEM_05260 or mye:AB431_01850 or mid:MIP_01777 or mia:OCU_19420 or mmm:W7S_06920 or mid:MIP_01012 or mit:OCO_33680 or sdf:ACG33_12435 or mid:MIP_05653 or mir:OCQ_45030 or mid:MIP_00251 or mid:MIP_01584 or mid:MIP_01775 or mchi:AN480_02875 or mit:OCO_43910 or myo:OEM_17140 or mit:OCO_08970 or mit:OCO_31590 or mit:OCO_27860 or mit:OCO_27820 or mit:OCO_07210 or mit:OCO_44260 or mcht:MCHIJ_42380 or dex:HWD60_13890 or mia:OCU_34070 or mit:OCO_45890 or mid:MIP_01435 or mid:MIP_05294

5. Unsaturated Acyl-Coa Hydratase, EC 4.2.1.17
   2-methyl-3-hydroxy-butyryl-CoA <=> Tiglyl-CoA + H2O  (cytosol)
   Genes: mit:OCO_17470 or fal:FRAAL4766 or mid:MIP_01909 or mchi:AN480_19890 or mit:OCO_07560 or mia:OCU_48680 or mia:OCU_02570 or mit:OCO_28130 or mit:OCO_19410 or myo:OEM_05260 or mye:AB431_01850 or mid:MIP_01777 or mia:OCU_19420 or mmm:W7S_06920 or mid:MIP_01012 or mit:OCO_33680 or sdf:ACG33_12435 or mid:MIP_05653 or mir:OCQ_45030 or mid:MIP_00251 or mid:MIP_01584 or mid:MIP_01775 or mchi:AN480_02875 or mit:OCO_43910 or myo:OEM_17140 or mit:OCO_08970 or mit:OCO_31590 or mit:OCO_27860 or mit:OCO_27820 or mit:OCO_07210 or mit:OCO_44260 or mcht:MCHIJ_42380 or dex:HWD60_13890 or mia:OCU_34070 or mit:OCO_45890 or mid:MIP_01435 or mid:MIP_05294

6. 3-Hydroxy-2-methylpropanoate:NAD+ oxidoreductase, EC 1.1.1.31, 1.1.1.35
   (2R)-3-hydroxy-2-methylpropanoate + NAD <=> (2S)-2-methyl-3-oxopropanoate + NADH + H+  (cytosol)
   Genes: myo:OEM_07900 or pud:G9Q38_05285 or mpa:MAP_0604 or mcb:Mycch_0903 or blut:EW640_11700 or mit:OCO_43090 or mid:MIP_01435 or mit:OCO_07830

7. Methylmalonate-Semialdehyde Dehydrogenase (Acylating), EC 1.2.1.27
   NAD + CoA + (2S)-2-methyl-3-oxopropanoate <=> NADH + CO2 + Propionyl-CoA  (cytosol)
   Genes: mit:OCO_43070

8. Acetyl-Coa C-Acyltransferase, EC 2.3.1.16, 2.3.1.9
   2-Methylacetoacetyl-CoA + CoA <=> Acetyl-CoA + Propionyl-CoA  (cytosol)
   Genes: mit:OCO_20840 or mia:OCU_11800 or mit:OCO_07240 or merd:EB233_05650 or mit:OCO_35090 or mid:MIP_06103 or mid:MIP_01331

9. Propionyl-Coa Carboxylase, EC 6.4.1.3
   H2CO3 + ATP + Propionyl-CoA => D-methylmalonyl-CoA + ADP + Phosphate + H+  (cytosol)
   Genes: rbm:TEF_07015 or cdh:CDB402_2049 or mia:OCU_41130 or mid:MIP_02451 or mit:OCO_09580 or mit:OCO_21770 or mit:OCO_41170

10. Methylmalonyl-Coa Epimerase, EC 5.1.99.1
   L-methylmalonyl-CoA <=> D-methylmalonyl-CoA  (cytosol)
   Genes: mir:OCQ_17490 or mit:OCO_16060 or mchi:AN480_12330

11. (2S,3S)-3-hydroxy-2-methylbutanoyl-CoA:NAD+ oxidoreductase, EC 1.1.1.178, 1.1.1.35
   NAD + 2-methyl-3-hydroxy-butyryl-CoA <=> NADH + H+ + 2-Methylacetoacetyl-CoA  (cytosol)
   Genes: gpb:HDN1F_11030 or sale:EPH95_16455 or mid:MIP_01435

12. L-3-Amino-isobutanoate:2-oxoglutarate aminotransferase, EC 2.6.1.22
   L-3-Amino-isobutyrate + 2-Oxoglutarate <=> L-Glutamate + 3-Oxo-2-methylpropanoate  (cytosol)
   Genes: mid:MIP_04971

13. Valine Transaminase, EC 2.6.1.42, 2.6.1.6
   2-Oxoglutarate + L-Valine <=> L-Glutamate + 3-Methyl-2-oxobutanoate  (cytosol)
   Genes: mit:OCO_22300

14. Isoleucine Transaminase, EC 2.6.1.42
   L-Isoleucine + 2-Oxoglutarate <=> L-Glutamate + 3MOP  (cytosol)
   Genes: mit:OCO_22300

15. BRANCHED-CHAINAMINOTRANSFERLEU-RXN, EC 2.6.1.42, 2.6.1.6, 2.6.1.67
   L-Leucine + 2-Oxoglutarate <=> L-Glutamate + 4MOP  (cytosol)
   Genes: mit:OCO_22300

16. 3-methyl-2-oxobutanoate dehydrogenase, 4-Methyl-2-oxopentanoate transforming, EC 1.2.4.4
   4MOP + TPP + H+ <=> 3-Methyl-1-hydroxybutyl-TPP + CO2  (cytosol)
   Genes: mrh:MycrhN_0137 or sfc:Spiaf_2502

17. 3-methyl-2-oxobutanoate dehydrogenase, 3-Methyl-2-oxopentanoate transforming, EC 1.2.4.4
   TPP + H+ + 3MOP <=> 2-Methyl-1-hydroxybutyl-TPP + CO2  (cytosol)
   Genes: mrh:MycrhN_0137 or sfc:Spiaf_2502

18. 3-methyl-2-oxobutanoate dehydrogenase, EC 1.2.4.4
   TPP + H+ + 3-Methyl-2-oxobutanoate <=> CO2 + 2-Methyl-1-hydroxypropyl-TPP  (cytosol)
   Genes: mrh:MycrhN_0137 or sfc:Spiaf_2502

19. 3-methyl-2-oxobutanoate dehydrogenase, 2-Methyl-1-hydroxypropyl-ThPP transforming, EC 1.2.4.4
   2-Methyl-1-hydroxypropyl-TPP + Lipoamide <=> TPP + S-(2-Methylpropionyl)-dihydrolipoamide  (cytosol)
   Genes: mrh:MycrhN_0137 or sfc:Spiaf_2502

20. (S)-Methylmalonate semialdehyde:NAD+ oxidoreductase, EC 1.2.1.3
   3-Oxo-2-methylpropanoate + H2O + NAD <=> Methylmalonate + NADH + 2 H+  (cytosol)
   Genes: mchi:AN480_05245 or mft:XA26_02710 or mir:OCQ_12480 or mit:OCO_11800 or mid:MIP_02362 or rop:ROP_pROB01-04030 or mid:MIP_00227 or bxe:Bxe_A0172 or mit:OCO_06050 or mid:MIP_06222 or mir:OCQ_35100 or mit:OCO_19020 or mit:OCO_49740 or mid:MIP_07359 or mir:OCQ_51300

21. (R)-Methylmalonyl-Coa Coa-Carbonylmutase, EC 5.4.99.2
   L-methylmalonyl-CoA <=> Succinyl-CoA  (cytosol)
   Genes: mia:OCU_31170 or myo:OEM_30480 or mit:OCO_07080 or mit:OCO_07090